One subsystem of AGORA2 Bacillus subtilis subsp subtilis str JH642, a genome-scale metabolic model of Bacillus subtilis subsp subtilis str JH642, version 2.01: 5 reactions and 4 genes.

1. salicylate,NADH:oxygen oxidoreductase, EC 1.14.13.1
   4-Hydroxymethylsalicylate + 2 proton + Nicotinamide adenine dinucleotide - reduced + O2 => 4-Hydroxymethylcatechol + Carbon dioxide + Water + Nicotinamide adenine dinucleotide  (cytosol)
   Genes: JH642_RS04070
   MetaNetX MNXR74932

2. salicylate,NADH:oxygen oxidoreductase, EC 1.14.13.1
   2 proton + m-Cresotic acid + Nicotinamide adenine dinucleotide - reduced + O2 => 4-Methylcatechol + Carbon dioxide + Water + Nicotinamide adenine dinucleotide  (cytosol)
   Genes: JH642_RS04070
   MetaNetX MNXR60327

3. Spore photoproduct lyase (EC 4.1.99.-)
   2-Methylnaphthalene + Fumarate => Naphthyl-2-methyl-succinic acid  (cytosol)
   Genes: JH642_RS07760
   MetaNetX MNXR74911

4. Acetyl-CoA:acetoacetyl-CoA transferase, alpha subunit (EC 2.8.3.8), EC 2.8.3.-
   Naphthyl-2-methyl-succinic acid + Succinyl-CoA <=> Naphthyl-2-methyl-succinyl-CoA + Succinate  (cytosol)
   Genes: JH642_RS10855 and JH642_RS10860
   MetaNetX MNXR74912

5. salicylate,NADH:oxygen oxidoreductase, EC 1.14.13.1
   3-Methylsalicylate + 2 proton + Nicotinamide adenine dinucleotide - reduced + O2 => 3-Methylcatechol + Carbon dioxide + Water + Nicotinamide adenine dinucleotide  (cytosol)
   Genes: JH642_RS04070
   MetaNetX MNXR60320

Subsystem: Naphthalene degradation